Taurine and hypotaurine metabolism - Micromonospora sp. B006
KEGG pathway micb00430
Organism: Micromonospora sp. B006 (Prokaryotes > Bacteria > Actinomycetota > Micromonospora)
The steps and any description are KEGG's general ones. This genome's genes are matched to them by orthology.
Class: Metabolism > Metabolism of other amino acids

Phosphate acetyltransferase-acetate kinase pathway, acetyl-CoA => acetate (module M00579, complete in this genome)
(1) Acetyl-CoA <=> Acetyl phosphate. Acetyl-CoA + Orthophosphate <=> CoA + Acetyl phosphate (R00230, EC 2.3.1.8). Catalysed by phosphate acetyltransferase: MicB006_4240.
(2) Acetyl phosphate <=> Acetate. ATP + Acetate <=> ADP + Acetyl phosphate (R00315, EC 2.7.2.1). Catalysed by acetate kinase: MicB006_4241.

Further reactions
2-Oxoglutarate + Taurine => L-Glutamate + Sulfoacetaldehyde. Taurine + 2-Oxoglutarate <=> Sulfoacetaldehyde + L-Glutamate (R01684, EC 2.6.1.55). Catalysed by taurine---2-oxoglutarate transaminase: MicB006_4096.
L-Glutamate => 2-Oxoglutarate. L-Glutamate + NAD+ + H2O <=> 2-Oxoglutarate + Ammonia + NADH + H+ (R00243, EC 1.4.1.2). Catalysed by glutamate dehydrogenase: MicB006_4088.
Taurine => 5-L-Glutamyl-taurine. (5-L-Glutamyl)-peptide + Taurine <=> Peptide + 5-L-Glutamyl-taurine (R01687, EC 2.3.2.2). Catalysed by gamma-glutamyltranspeptidase / glutathione hydrolase: MicB006_2154.
Taurine => Aminoacetaldehyde + Sulfite. Taurine + 2-Oxoglutarate + Oxygen <=> Sulfite + Aminoacetaldehyde + Succinate + CO2 (R05320, EC 1.14.11.17). Catalysed by taurine dioxygenase: MicB006_4858.
L-Alanine <=> Pyruvate. L-Alanine + NAD+ + H2O <=> Pyruvate + Ammonia + NADH + H+ (R00396, EC 1.4.1.1). Catalysed by alanine dehydrogenase: MicB006_5501.

Modules complete in this genome
Phosphate acetyltransferase-acetate kinase pathway, acetyl-CoA => acetate (M00579)
